Carbon fixation in photosynthetic organisms in Gardnerella sp. KA00735
Subsystem of 1973156.3 (emmamglass/bacterialvaginosis_interactions), a genome-scale metabolic model of Gardnerella sp. KA00735. It holds 3 reactions and 4 genes.
The model file names no subsystems; reactions are grouped by the subsystem or pathway that their identifiers have in BiGG, VMH, KEGG or MetaCyc, so a group may be only a fragment of its pathway.
Gene identifiers with a prefix, such as gvg:HMPREF0421_20576, appear to be sequence matches in KEGG and can belong to other species.

1. D-fructose-6-phosphate D-erythrose-4-phosphate-lyase (adding phosphate, acetyl-phosphate-forming) (rxn15060_c), EC 4.1.2.22
   6-O-phosphonato-beta-D-fructofuranose + Phosphate → Acetylphosphate + D-Erythrose4-phosphate + H2O  (cytosol)
   Genes: gvg:HMPREF0421_20576

2. Sedoheptulose 1,7-Bisphosphate D-Glyceraldehyde-3-Phosphate-Lyase (rxn31868_c), EC 4.1.2.-, 4.1.2.13
   Glycerone-phosphate + D-Erythrose4-phosphate ⇌ Sedoheptulose 1,7-bisphosphate  (cytosol)
   Genes: gva:HMPREF0424_0114

3. Transketolase, Putative (rxn31366_c), EC 2.2.1.1
   D-fructose-6-phosphate + Glyceraldehyde3-phosphate ⇌ D-Xylulose5-phosphate + D-Erythrose4-phosphate  (cytosol)
   Genes: gva:HMPREF0424_0902 or apv:Apar_0129

Genes: gvg:HMPREF0421_20576, gva:HMPREF0424_0114, gva:HMPREF0424_0902, apv:Apar_0129